ecModel (Yeast-Species-GEMs, ec_yHMPu5000034710_Kluyveromyces_dobzhanskii_GEM): Biosynthesis of antibiotics (part 2 of 3)
Organism: an organism that the file does not name
428 reactions and 184 genes.

- D-fructose 6-phosphate + 4.2735e-07 prot_A0A0A8L8B4 => D-glucose 6-phosphate in the cytoplasm. glucose-6-phosphate isomerase (reversible) (No1), encoded by A0A0A8L8B4_9SACH.
- D-glucose 6-phosphate => 1D-myo-inositol 1-phosphate in the cytoplasm. myo-inositol-1-phosphate synthase (EC 5.5.1.4), encoded by A0A0A8L700_9SACH.
- D-glucose 6-phosphate => D-glucose 1-phosphate in the cytoplasm. phosphoglucomutase (EC 5.4.2.2), encoded by A0A0A8LCM3_9SACH.
- D-glucose 1-phosphate => D-glucose 6-phosphate in the cytoplasm. phosphoglucomutase (reversible) (EC 5.4.2.2), encoded by A0A0A8LCM3_9SACH.
- D-glucose 6-phosphate + 2.7778e-07 prot_A0A0A8L8B4 => D-fructose 6-phosphate in the cytoplasm. glucose-6-phosphate isomerase (No1), encoded by A0A0A8L8B4_9SACH.
- D-fructose 6-phosphate + 1.9701e-06 prot_A0A0A8L6Y3 => D-mannose 6-phosphate in the cytoplasm. mannose-6-phosphate isomerase (reversible) (No1), encoded by A0A0A8L6Y3_9SACH.
- D-mannose 6-phosphate + 1.3889e-05 prot_A0A0A8L6Y3 => D-fructose 6-phosphate in the cytoplasm. mannose-6-phosphate isomerase (No1), encoded by A0A0A8L6Y3_9SACH.
- D-erythrose 4-phosphate + D-fructose 6-phosphate + 1.213e-05 prot_A0A0A8L603 => glyceraldehyde 3-phosphate + sedoheptulose 7-phosphate in the cytoplasm. transaldolase (reversible) (No1), encoded by A0A0A8L603_9SACH.
- dihydroxyacetone phosphate + glyceraldehyde 3-phosphate + 0.13889 prot_A0A0A8L633 => D-fructose 1,6-bisphosphate in the cytoplasm. fructose-bisphosphate aldolase (reversible) (No1), encoded by A0A0A8L633_9SACH.
- D-fructose 1,6-bisphosphate + 4.3066e-06 prot_A0A0A8L633 => dihydroxyacetone phosphate + glyceraldehyde 3-phosphate in the cytoplasm. fructose-bisphosphate aldolase (No1), encoded by A0A0A8L633_9SACH.
- dihydroxyacetone phosphate + 5.5556e-07 prot_A0A0A8LD68 => glyceraldehyde 3-phosphate in the cytoplasm. triose-phosphate isomerase (No1), encoded by A0A0A8LD68_9SACH.
- glyceraldehyde 3-phosphate + sedoheptulose 7-phosphate + 2.851e-06 prot_A0A0A8L2H4 => D-xylulose 5-phosphate + ribose-5-phosphate in the cytoplasm. transketolase 1 (reversible) (No1), encoded by A0A0A8L2H4_9SACH.
- D-xylulose 5-phosphate + ribose-5-phosphate + 2.851e-06 prot_A0A0A8L2H4 => glyceraldehyde 3-phosphate + sedoheptulose 7-phosphate in the cytoplasm. transketolase 1 (No1), encoded by A0A0A8L2H4_9SACH.
- D-fructose 6-phosphate + glyceraldehyde 3-phosphate + 2.851e-06 prot_A0A0A8L2H4 => D-erythrose 4-phosphate + D-xylulose 5-phosphate in the cytoplasm. transketolase 2 (reversible) (No1), encoded by A0A0A8L2H4_9SACH.
- D-erythrose 4-phosphate + dihydroxyacetone phosphate + 0.13889 prot_A0A0A8L633 => sedoheptulose 1,7-bisphosphate in the cytoplasm. sedoheptulose 1,7-bisphosphate D-glyceraldehyde-3-phosphate-lyase (reversible) (No1), encoded by A0A0A8L633_9SACH.
- sedoheptulose 1,7-bisphosphate => phosphate + sedoheptulose 7-phosphate in the cytoplasm. sedoheptulose bisphosphatase (EC 3.1.3.37), encoded by A0A0A8L9J1_9SACH.
- ATP + sedoheptulose 7-phosphate => pmet_r_0887 in the cytoplasm. phosphofructokinase (s7p) (arm), encoded by A0A0A8LB58_9SACH or A0A0A8LBX4_9SACH.
- 7.7809e-07 prot_A0A0A8LB58 + pmet_r_0887 => ADP + H+ + sedoheptulose 1,7-bisphosphate in the cytoplasm. phosphofructokinase (s7p) (No1), encoded by A0A0A8LB58_9SACH.
- sedoheptulose 1,7-bisphosphate + 0.092593 prot_A0A0A8L633 => D-erythrose 4-phosphate + dihydroxyacetone phosphate in the cytoplasm. sedoheptulose 1,7-bisphosphate D-glyceraldehyde-3-phosphate-lyase (No1), encoded by A0A0A8L633_9SACH.
- D-glyceraldehyde + dihydroxyacetone phosphate + 0.13889 prot_A0A0A8L633 => D-fructose 1-phosphate in the cytoplasm. D-fructose 1-phosphate D-glyceraldehyde-3-phosphate-lyase (reversible) (No1), encoded by A0A0A8L633_9SACH.
- D-fructose 1-phosphate + 4.5687e-05 prot_A0A0A8L633 => D-glyceraldehyde + dihydroxyacetone phosphate in the cytoplasm. D-fructose 1-phosphate D-glyceraldehyde-3-phosphate-lyase (No1), encoded by A0A0A8L633_9SACH.
- 7.7809e-07 prot_A0A0A8LBX4 + pmet_r_0887 => ADP + H+ + sedoheptulose 1,7-bisphosphate in the cytoplasm. phosphofructokinase (s7p) (No2), encoded by A0A0A8LBX4_9SACH.
- D-xylulose 5-phosphate + 2.1368e-07 prot_A0A0A8L9J5 => D-ribulose 5-phosphate in the cytoplasm. ribulose 5-phosphate 3-epimerase (reversible) (No1), encoded by A0A0A8L9J5_9SACH.
- D-ribulose 5-phosphate + 2.1368e-07 prot_A0A0A8L9J5 => D-xylulose 5-phosphate in the cytoplasm. ribulose 5-phosphate 3-epimerase (No1), encoded by A0A0A8L9J5_9SACH.
- glyceraldehyde 3-phosphate + 1.6633e-08 prot_A0A0A8LD68 => dihydroxyacetone phosphate in the cytoplasm. triose-phosphate isomerase (reversible) (No1), encoded by A0A0A8LD68_9SACH.
- ribose-5-phosphate => alpha-D-ribose 1-phosphate(2-) in the cytoplasm. phosphopentomutase (reversible) (EC 5.4.2.2, 5.4.2.7), encoded by A0A0A8LCM3_9SACH or A0A0A8L5H9_9SACH.
- alpha-D-ribose 1-phosphate(2-) => ribose-5-phosphate in the cytoplasm. phosphopentomutase (EC 5.4.2.2, 5.4.2.7), encoded by A0A0A8LCM3_9SACH or A0A0A8L5H9_9SACH.
- ribose-5-phosphate => D-ribulose 5-phosphate in the cytoplasm. ribose-5-phosphate isomerase (reversible) (EC 5.3.1.6), encoded by A0A0A8LB81_9SACH.
- D-mannose 6-phosphate + 2.775e-05 prot_A0A0A8L3R8 => D-mannose 1-phosphate in the cytoplasm. phosphomannomutase (reversible) (No1), encoded by A0A0A8L3R8_9SACH.
- D-mannose 1-phosphate + 6.3131e-05 prot_A0A0A8L3R8 => D-mannose 6-phosphate in the cytoplasm. phosphomannomutase (No1), encoded by A0A0A8L3R8_9SACH.
- D-glucose 1-phosphate + H+ + UTP + 6.9444e-06 prot_A0A0A8LDL4 => diphosphate + UDP-D-glucose in the cytoplasm. UTP-glucose-1-phosphate uridylyltransferase (No1), encoded by A0A0A8LDL4_9SACH.
- UDP-D-glucose => UDP-D-galactose in the cytoplasm. UDPglucose 4-epimerase (EC 5.1.3.2, 5.1.3.3), encoded by A0A0A8LBX1_9SACH.
- UDP-D-galactose => UDP-D-glucose in the cytoplasm. UDPglucose 4-epimerase (reversible) (EC 5.1.3.2, 5.1.3.3), encoded by A0A0A8LBX1_9SACH.
- diphosphate + UDP-D-glucose + 4.3745e-05 prot_A0A0A8LDL4 => D-glucose 1-phosphate + H+ + UTP in the cytoplasm. UTP-glucose-1-phosphate uridylyltransferase (reversible) (No1), encoded by A0A0A8LDL4_9SACH.
- H+ + N-acetyl-alpha-D-glucosamine 1-phosphate + UTP => diphosphate + UDP-N-acetyl-alpha-D-glucosamine in the cytoplasm. UDP-N-acetylglucosamine diphosphorylase (EC 2.7.7.23), encoded by A0A0A8L7F6_9SACH.
- diphosphate + UDP-N-acetyl-alpha-D-glucosamine => H+ + N-acetyl-alpha-D-glucosamine 1-phosphate + UTP in the cytoplasm. UDP-N-acetylglucosamine diphosphorylase (reversible) (EC 2.7.7.23), encoded by A0A0A8L7F6_9SACH.
- N-acetyl-alpha-D-glucosamine 1-phosphate + 9.4482e-05 prot_A0A0A8L5F2 => N-acetyl-D-glucosamine 6-phosphate in the cytoplasm. phosphoacetylglucosamine mutase (reversible) (No1), encoded by A0A0A8L5F2_9SACH.
- N-acetyl-D-glucosamine 6-phosphate + 9.4482e-05 prot_A0A0A8L5F2 => N-acetyl-alpha-D-glucosamine 1-phosphate in the cytoplasm. phosphoacetylglucosamine mutase (No1), encoded by A0A0A8L5F2_9SACH.
- (R)-mevalonate + UTP + 1.2684e-05 prot_A0A0A8L4J9 => (R)-5-phosphomevalonic acid + H+ + UDP in the cytoplasm. mevalonate kinase (UTP) (No1), encoded by A0A0A8L4J9_9SACH.
- pmet_r_0886 + 7.7809e-07 prot_A0A0A8LBX4 => ADP + D-fructose 1,6-bisphosphate + H+ in the cytoplasm. phosphofructokinase (No2), encoded by A0A0A8LBX4_9SACH.
- 5.2411e-07 prot_A0A0A8L780 + pmet_r_0893_REV => 3-phosphonato-D-glycerate(3-) in the cytoplasm. phosphoglycerate mutase (reversible) (No2), encoded by A0A0A8L780_9SACH.
- H+ + NADH + oxaloacetate => (S)-malate + NAD in the cytoplasm. malate dehydrogenase, cytoplasmic (reversible) (EC 1.1.1.37), encoded by A0A0A8L6J8_9SACH.
- (S)-malate + NAD => H+ + NADH + oxaloacetate in the cytoplasm. malate dehydrogenase, cytoplasmic (EC 1.1.1.37), encoded by A0A0A8L6J8_9SACH.
- (S)-malate => fumarate + H2O in the cytoplasm. fumarase, cytoplasmic (reversible) (EC 4.2.1.2), encoded by A0A0A8L308_9SACH.
- fumarate + H2O => (S)-malate in the cytoplasm. fumarase, cytoplasmic (EC 4.2.1.2), encoded by A0A0A8L308_9SACH.
- fumarate + L-arginine => (N(omega)-L-arginino)succinic acid in the cytoplasm. argininosuccinate lyase (reversible) (EC 4.3.2.1), encoded by A0A0A8L0W7_9SACH or A0A0A8KYZ9_9SACH.
- (N(omega)-L-arginino)succinic acid => fumarate + L-arginine in the cytoplasm. argininosuccinate lyase (EC 4.3.2.1), encoded by A0A0A8L0W7_9SACH or A0A0A8KYZ9_9SACH.
- AMP + fumarate + 0.00015964 prot_A0A0A8LCU6 => adenylo-succinate in the cytoplasm. adenylosuccinate lyase (reversible) (No1), encoded by A0A0A8LCU6_9SACH.
- adenylo-succinate + 0.00015964 prot_A0A0A8LCU6 => AMP + fumarate in the cytoplasm. adenylosuccinate lyase (No1), encoded by A0A0A8LCU6_9SACH.
- H2O + L-arginine + 5.1728e-07 prot_A0A0A8LAL4 => ornithine + urea in the cytoplasm. arginase (No1), encoded by A0A0A8LAL4_9SACH.
- carbamoyl phosphate + ornithine => H+ + L-citrulline + phosphate in the cytoplasm. ornithine carbamoyltransferase (EC 2.1.3.3), encoded by A0A0A8LD30_9SACH.
- ATP + L-aspartate + L-citrulline => (N(omega)-L-arginino)succinic acid + AMP + diphosphate + H+ in the cytoplasm. argininosuccinate synthase (EC 6.3.4.5), encoded by A0A0A8L1U7_9SACH.
- (N(omega)-L-arginino)succinic acid + AMP + diphosphate + H+ => ATP + L-aspartate + L-citrulline in the cytoplasm. argininosuccinate synthase (reversible) (EC 6.3.4.5), encoded by A0A0A8L1U7_9SACH.
- ATP + L-aspartate + phosphoribosyl-carboxy-aminoimidazole => 5'-phosphoribosyl-4-(N-succinocarboxamide)-5-aminoimidazole + ADP + H+ + phosphate in the cytoplasm. phosphoribosyl amino imidazolesuccinocarbozamide synthetase (EC 6.3.2.6), encoded by A0A0A8L3Z9_9SACH.
- 5'-phosphoribosyl-4-(N-succinocarboxamide)-5-aminoimidazole + 0.00015964 prot_A0A0A8LCU6 => AICAR + fumarate in the cytoplasm. adenylosuccinate lyase (AICAR) (No1), encoded by A0A0A8LCU6_9SACH.
- 10-formyl-THF + AICAR => phosphoribosyl-formamido-carboxamide + THF in the cytoplasm. phosphoribosylaminoimidazolecarboxamide formyltransferase (EC 2.1.2.3, 3.5.4.10), encoded by A0A0A8LD31_9SACH.
- ATP + L-aspartate + 1.2237e-06 prot_A0A0A8LDV9 => 4-phospho-L-aspartate + ADP in the cytoplasm. aspartate kinase (No1), encoded by A0A0A8LDV9_9SACH.
- 4-phospho-L-aspartate + H+ + NADPH => L-aspartate 4-semialdehyde + NADP(+) + phosphate in the cytoplasm. aspartate-semialdehyde dehydrogenase (EC 1.2.1.11), encoded by A0A0A8L517_9SACH.
- H+ + L-aspartate 4-semialdehyde + NADH + 1.2302e-05 prot_A0A0A8L236 => L-homoserine + NAD in the cytoplasm. homoserine dehydrogenase (NADH) (No1), encoded by A0A0A8L236_9SACH.
- H+ + L-aspartate 4-semialdehyde + NADPH + 1.2302e-05 prot_A0A0A8L236 => L-homoserine + NADP(+) in the cytoplasm. homoserine dehydrogenase (NADP) (No1), encoded by A0A0A8L236_9SACH.
- H+ + ornithine => CO2 + putrescine in the cytoplasm. ornithine decarboxylase (EC 4.1.1.17), encoded by A0A0A8L1L6_9SACH.
- pmet_r_0216 + 8.6266e-07 prot_A0A0A8LCR1 => L-glutamate + oxaloacetate in the cytoplasm. aspartate transaminase (No2), encoded by A0A0A8LCR1_9SACH.
- 4.8393e-07 prot_A0A0A8LCR1 + pmet_r_0216_REV => 2-oxoglutarate + L-aspartate in the cytoplasm. aspartate transaminase (reversible) (No2), encoded by A0A0A8LCR1_9SACH.
- 3-phospho-serine + H2O => L-serine + phosphate in the cytoplasm. phosphoserine phosphatase (L-serine) (EC 3.1.3.3), encoded by A0A0A8L9N1_9SACH.
- H2O + L-glutamine + PRPP + 0.0023148 prot_A0A0A8L1F3 => 5-phosphoribosylamine + diphosphate + L-glutamate in the cytoplasm. phosphoribosylpyrophosphate amidotransferase (No1), encoded by A0A0A8L1F3_9SACH.
- S-adenosyl-L-methionine + zymosterol + 0.025253 prot_A0A0A8L0K4 => fecosterol + H+ + S-adenosyl-L-homocysteine in the cytoplasm. S-adenosyl-methionine delta-24-sterol-c-methyltransferase (No1), encoded by A0A0A8L0K4_9SACH.
- fecosterol => episterol in the cytoplasm. C-8 sterol isomerase (EC 5.-.-.-), encoded by A0A0A8LBK9_9SACH.
- episterol + H+ + NADPH + oxygen => ergosta-5,7,24(28)-trien-3beta-ol + 2 H2O + NADP(+) in the cytoplasm. C-5 sterol desaturase (EC 1.14.19.20), encoded by A0A0A8LA42_9SACH.
- ergosta-5,7,24(28)-trien-3beta-ol + H+ + NADPH + oxygen => ergosta-5,7,22,24(28)-tetraen-3beta-ol + 2 H2O + NADP(+) in the cytoplasm. C-22 sterol desaturase (NADP) (EC 1.14.19.41), encoded by A0A0A8L6C5_9SACH.
- isopentenyl diphosphate => prenyl diphosphate(3-) in the cytoplasm. isopentenyl-diphosphate D-isomerase (EC 5.3.3.2), encoded by A0A0A8LAM1_9SACH.
- prenyl diphosphate(3-) => isopentenyl diphosphate in the cytoplasm. isopentenyl-diphosphate D-isomerase (reversible) (EC 5.3.3.2), encoded by A0A0A8LAM1_9SACH.
- (R)-mevalonate + CTP + 1.2684e-05 prot_A0A0A8L4J9 => (R)-5-phosphomevalonic acid + CDP + H+ in the cytoplasm. mevalonate kinase (ctp) (No1), encoded by A0A0A8L4J9_9SACH.
- ATP + CDP + 1.3323e-07 prot_A0A0A8L5X7 => ADP + CTP in the cytoplasm. nucleoside diphosphate kinase (No1), encoded by A0A0A8L5X7_9SACH.
- (R)-mevalonate + GTP + 1.2684e-05 prot_A0A0A8L4J9 => (R)-5-phosphomevalonic acid + GDP + H+ in the cytoplasm. mevalonate kinase (gtp) (No1), encoded by A0A0A8L4J9_9SACH.
- pmet_r_0112 + 4.1708e-06 prot_A0A0A8L7A8 => acetyl-CoA + AMP + diphosphate in the cytoplasm. acetyl-CoA synthetase (No2), encoded by A0A0A8L7A8_9SACH.
- ATP + H+ + L-2-aminoadipate + NADPH => AMP + diphosphate + L-allysine + NADP(+) in the cytoplasm. L-aminoadipate-semialdehyde dehydrogenase (NADPH) (EC 1.2.1.31, 1.2.1.95, 2.7.8.7), encoded by A0A0A8L2M4_9SACH and A0A0A8L691_9SACH.
- acetaldehyde + H+ + NADH => ethanol + NAD in the mitochondrion. mitochondrial alcohol dehydrogenase (EC 1.1.1.1), encoded by A0A0A8LDF2_9SACH or A0A0A8LDF2_9SACH or A0A0A8LCQ6_9SACH or A0A0A8LDF2_9SACH.
- 2-methylbutanal + H+ + NADH => 2-methylbutanol + NAD in the mitochondrion. aldehyde dehydrogenase (2-methylbutanol, NAD) (EC 1.1.1.1), encoded by A0A0A8LDF2_9SACH or A0A0A8LDF2_9SACH or A0A0A8LCQ6_9SACH or A0A0A8LDF2_9SACH.
- H+ + NADH + phenylacetaldehyde => 2-phenylethanol + NAD in the mitochondrion. aldehyde dehydrogenase (2-phenylethanol, NAD) (EC 1.1.1.1), encoded by A0A0A8LDF2_9SACH or A0A0A8LDF2_9SACH or A0A0A8LCQ6_9SACH or A0A0A8LDF2_9SACH.
- H+ + NADPH + phenylacetaldehyde => 2-phenylethanol + NADP(+) in the cytoplasm. aldehyde dehydrogenase (2-phenylethanol, NADP) (EC 1.1.1.2), encoded by A0A0A8LA43_9SACH.
- acetaldehyde + H2O + NAD => acetate + 2 H+ + NADH in the mitochondrion. aldehyde dehydrogenase (acetylaldehyde, NAD) (EC 1.2.1.5), encoded by A0A0A8L867_9SACH or A0A0A8L498_9SACH or A0A0A8L7U3_9SACH.
- acetate + ATP + CoA => pmet_r_0113 in the mitochondrion. acetyl-CoA synthetase (arm), encoded by A0A0A8L845_9SACH or A0A0A8L7A8_9SACH.
- 4.1708e-06 prot_A0A0A8L845 [cytoplasm] + pmet_r_0113 [mitochondrion] => acetyl-CoA [mitochondrion] + AMP [mitochondrion] + diphosphate [mitochondrion]. acetyl-CoA synthetase (No1), encoded by A0A0A8L845_9SACH.
- 2 acetyl-CoA => acetoacetyl-CoA + CoA in the mitochondrion. acetyl-CoA C-acetyltransferase (EC 2.3.1.9), encoded by A0A0A8L6J9_9SACH.
- acetoacetyl-CoA + CoA => 2 acetyl-CoA in the mitochondrion. acetyl-CoA C-acetyltransferase (reversible) (EC 2.3.1.9), encoded by A0A0A8L6J9_9SACH.
- acetyl-CoA + H2O + oxaloacetate => citrate + CoA + H+ in the mitochondrion. citrate synthase (EC 2.3.3.1), encoded by A0A0A8L982_9SACH or A0A0A8L338_9SACH.
- citrate => pmet_r_0302 in the mitochondrion. citrate to cis-aconitate(3-) (arm), encoded by A0A0A8L506_9SACH or A0A0A8L3X5_9SACH.
- 1.382e-10 prot_A0A0A8L506 [cytoplasm] + pmet_r_0302 [mitochondrion] => cis-aconitate [mitochondrion] + H2O [mitochondrion]. citrate to cis-aconitate(3-) (No1), encoded by A0A0A8L506_9SACH.
- cis-aconitate + H2O => pmet_r_0280 in the mitochondrion. cis-aconitate(3-) to isocitrate (arm), encoded by A0A0A8L506_9SACH or A0A0A8L3X5_9SACH.
- pmet_r_0280 [mitochondrion] + 1.382e-10 prot_A0A0A8L506 [cytoplasm] => isocitrate [mitochondrion]. cis-aconitate(3-) to isocitrate (No1), encoded by A0A0A8L506_9SACH.
- isocitrate + NAD => 2-oxoglutarate + CO2 + NADH in the mitochondrion. isocitrate dehydrogenase (NAD+) (EC 1.1.1.41), encoded by A0A0A8LBA4_9SACH and A0A0A8L7Q3_9SACH.
- 2-oxoglutarate + acetyl-CoA + H2O => CoA + H+ + homocitrate in the mitochondrion. homocitrate synthase (EC 2.3.3.14), encoded by A0A0A8LBH2_9SACH or A0A0A8LBH2_9SACH.
- homocitrate [mitochondrion] + 0.00011111 prot_A0A0A8L0H2 [cytoplasm] => but-1-ene-1,2,4-tricarboxylic acid [mitochondrion] + H2O [mitochondrion]. 2-methylcitrate dehydratase (No1), encoded by A0A0A8L0H2_9SACH.
- but-1-ene-1,2,4-tricarboxylic acid + H2O => pmet_r_0542 in the mitochondrion. homoacontinate hydratase (arm), encoded by A0A0A8L506_9SACH or A0A0A8L0H2_9SACH or A0A0A8L3X5_9SACH.
- 0.00037037 prot_A0A0A8L506 [cytoplasm] + pmet_r_0542 [mitochondrion] => homoisocitrate [mitochondrion]. homoacontinate hydratase (No1), encoded by A0A0A8L506_9SACH.
- homoisocitrate + NAD => 2-oxoadipic acid + CO2 + H+ + NADH in the mitochondrion. homoisocitrate dehydrogenase (EC 1.1.1.87), encoded by A0A0A8L8Q1_9SACH.
- homoisocitrate => pmet_r_0542_REV in the mitochondrion. homoacontinate hydratase (reversible) (arm), encoded by A0A0A8L506_9SACH or A0A0A8L0H2_9SACH or A0A0A8L3X5_9SACH.
- 1.382e-10 prot_A0A0A8L506 [cytoplasm] + pmet_r_0542_REV [mitochondrion] => but-1-ene-1,2,4-tricarboxylic acid [mitochondrion] + H2O [mitochondrion]. homoacontinate hydratase (reversible) (No1), encoded by A0A0A8L506_9SACH.
- but-1-ene-1,2,4-tricarboxylic acid [mitochondrion] + H2O [mitochondrion] + 0.00011111 prot_A0A0A8L0H2 [cytoplasm] => homocitrate [mitochondrion]. 2-methylcitrate dehydratase (reversible) (No1), encoded by A0A0A8L0H2_9SACH.
- 0.00011111 prot_A0A0A8L0H2 [cytoplasm] + pmet_r_0542_REV [mitochondrion] => but-1-ene-1,2,4-tricarboxylic acid [mitochondrion] + H2O [mitochondrion]. homoacontinate hydratase (reversible) (No2), encoded by A0A0A8L0H2_9SACH.
- 1.382e-10 prot_A0A0A8L3X5 [cytoplasm] + pmet_r_0542_REV [mitochondrion] => but-1-ene-1,2,4-tricarboxylic acid [mitochondrion] + H2O [mitochondrion]. homoacontinate hydratase (reversible) (No3), encoded by A0A0A8L3X5_9SACH.
- 0.00011111 prot_A0A0A8L0H2 [cytoplasm] + pmet_r_0542 [mitochondrion] => homoisocitrate [mitochondrion]. homoacontinate hydratase (No2), encoded by A0A0A8L0H2_9SACH.
- 0.00037037 prot_A0A0A8L3X5 [cytoplasm] + pmet_r_0542 [mitochondrion] => homoisocitrate [mitochondrion]. homoacontinate hydratase (No3), encoded by A0A0A8L3X5_9SACH.
- 2-oxoglutarate [mitochondrion] + L-isoleucine [mitochondrion] + 2.584e-07 prot_A0A0A8L135 [cytoplasm] => (S)-3-methyl-2-oxopentanoate [mitochondrion] + L-glutamate [mitochondrion]. isoleucine transaminase (No1), encoded by A0A0A8L135_9SACH.
- (S)-3-methyl-2-oxopentanoate [mitochondrion] + L-glutamate [mitochondrion] + 2.584e-07 prot_A0A0A8L135 [cytoplasm] => 2-oxoglutarate [mitochondrion] + L-isoleucine [mitochondrion]. isoleucine transaminase (reversible) (No1), encoded by A0A0A8L135_9SACH.
- 2-oxoglutarate [mitochondrion] + erythro-4-hydroxy-L-glutamic acid [mitochondrion] + 8.6266e-07 prot_A0A0A8LCR1 [cytoplasm] => 4-hydroxy-2-oxoglutarate [mitochondrion] + L-glutamate [mitochondrion]. L-erythro-4-hydroxyglutamate:2-oxoglutarate aminotransferase (No1), encoded by A0A0A8LCR1_9SACH.
- 2-acetamido-5-oxopentanoate + L-glutamate => 2-oxoglutarate + N(2)-acetyl-L-ornithine in the mitochondrion. acteylornithine transaminase (EC 2.6.1.11), encoded by A0A0A8LA35_9SACH.
- 2-oxoglutarate [mitochondrion] + L-leucine [mitochondrion] + 3.0933e-07 prot_A0A0A8L135 [cytoplasm] => 4-methyl-2-oxopentanoate [mitochondrion] + L-glutamate [mitochondrion]. leucine transaminase (No1), encoded by A0A0A8L135_9SACH.
- 4-methyl-2-oxopentanoate [mitochondrion] + L-glutamate [mitochondrion] + 2.584e-07 prot_A0A0A8L135 [cytoplasm] => 2-oxoglutarate [mitochondrion] + L-leucine [mitochondrion]. leucine transaminase (reversible) (No1), encoded by A0A0A8L135_9SACH.
- 2-oxoglutarate [mitochondrion] + H+ [mitochondrion] + lipoamide [mitochondrion] + 4.2801e-07 prot_A0A0A8L4J6 [cytoplasm] + 4.2801e-07 prot_A0A0A8L705 [cytoplasm] + 4.2801e-07 prot_A0A0A8LBC2 [cytoplasm] => CO2 [mitochondrion] + S(8)-succinyldihydrolipoamide [mitochondrion]. oxoglutarate dehydrogenase (lipoamide) (No1), encoded by A0A0A8L705_9SACH and A0A0A8L4J6_9SACH and A0A0A8LBC2_9SACH.
- CoA [mitochondrion] + S(8)-succinyldihydrolipoamide [mitochondrion] + 3.0899e-07 prot_A0A0A8L4J6 [cytoplasm] + 3.0899e-07 prot_A0A0A8L705 [cytoplasm] + 3.0899e-07 prot_A0A0A8LBC2 [cytoplasm] => dihydrolipoamide [mitochondrion] + succinyl-CoA [mitochondrion]. oxoglutarate dehydrogenase (dihydrolipoamide S-succinyltransferase) (No1), encoded by A0A0A8L705_9SACH and A0A0A8L4J6_9SACH and A0A0A8LBC2_9SACH.
- dihydrolipoamide + NAD => pmet_r_0505 in the mitochondrion. glycine-cleavage complex (lipoamide) (arm), encoded by (A0A0A8L8C1_9SACH and A0A0A8L2H2_9SACH and A0A0A8L4J6_9SACH and A0A0A8L6L8_9SACH) or (A0A0A8L705_9SACH and A0A0A8L4J6_9SACH and A0A0A8LBC2_9SACH).
- 3.0899e-07 prot_A0A0A8L2H2 [cytoplasm] + 3.0899e-07 prot_A0A0A8L4J6 [cytoplasm] + 3.0899e-07 prot_A0A0A8L6L8 [cytoplasm] + 3.0899e-07 prot_A0A0A8L8C1 [cytoplasm] + pmet_r_0505 [mitochondrion] => H+ [mitochondrion] + lipoamide [mitochondrion] + NADH [mitochondrion]. glycine-cleavage complex (lipoamide) (No1), encoded by A0A0A8L8C1_9SACH and A0A0A8L2H2_9SACH and A0A0A8L4J6_9SACH and A0A0A8L6L8_9SACH.
- H+ [mitochondrion] + L-glycine [mitochondrion] + lipoamide [mitochondrion] + 4.2801e-07 prot_A0A0A8L2H2 [cytoplasm] + 4.2801e-07 prot_A0A0A8L4J6 [cytoplasm] + 4.2801e-07 prot_A0A0A8L6L8 [cytoplasm] + 4.2801e-07 prot_A0A0A8L8C1 [cytoplasm] => CO2 [mitochondrion] + S(8)-aminomethyldihydrolipoamide [mitochondrion]. glycine-cleavage complex (lipoamide) (No1), encoded by A0A0A8L8C1_9SACH and A0A0A8L2H2_9SACH and A0A0A8L4J6_9SACH and A0A0A8L6L8_9SACH.
- S(8)-aminomethyldihydrolipoamide [mitochondrion] + THF [mitochondrion] + 3.0899e-07 prot_A0A0A8L2H2 [cytoplasm] + 3.0899e-07 prot_A0A0A8L4J6 [cytoplasm] + 3.0899e-07 prot_A0A0A8L6L8 [cytoplasm] + 3.0899e-07 prot_A0A0A8L8C1 [cytoplasm] => 5,10-methylenetetrahydrofolate [mitochondrion] + ammonium [mitochondrion] + dihydrolipoamide [mitochondrion]. glycine-cleavage system (lipoamide) (No1), encoded by A0A0A8L8C1_9SACH and A0A0A8L2H2_9SACH and A0A0A8L4J6_9SACH and A0A0A8L6L8_9SACH.
- 5,10-methylenetetrahydrofolate + H2O + L-glycine => pmet_r_0503_REV in the mitochondrion. glycine hydroxymethyltransferase (reversible) (arm), encoded by A0A0A8LAT4_9SACH or A0A0A8LC16_9SACH.
- 1.7581e-05 prot_A0A0A8LAT4 [cytoplasm] + pmet_r_0503_REV [mitochondrion] => L-serine [mitochondrion] + THF [mitochondrion]. glycine hydroxymethyltransferase (reversible) (No1), encoded by A0A0A8LAT4_9SACH.
- L-serine + THF => pmet_r_0503 in the mitochondrion. glycine hydroxymethyltransferase (arm), encoded by A0A0A8LAT4_9SACH or A0A0A8LC16_9SACH.
- 1.8519e-05 prot_A0A0A8LAT4 [cytoplasm] + pmet_r_0503 [mitochondrion] => 5,10-methylenetetrahydrofolate [mitochondrion] + H2O [mitochondrion] + L-glycine [mitochondrion]. glycine hydroxymethyltransferase (No1), encoded by A0A0A8LAT4_9SACH.
- L-glycine [mitochondrion] + NAD [mitochondrion] + THF [mitochondrion] + 3.0899e-07 prot_A0A0A8L2H2 [cytoplasm] + 3.0899e-07 prot_A0A0A8L4J6 [cytoplasm] + 3.0899e-07 prot_A0A0A8L6L8 [cytoplasm] + 3.0899e-07 prot_A0A0A8L8C1 [cytoplasm] => 5,10-methylenetetrahydrofolate [mitochondrion] + ammonium [mitochondrion] + CO2 [mitochondrion] + NADH [mitochondrion]. glycine cleavage system (No1), encoded by A0A0A8L8C1_9SACH and A0A0A8L2H2_9SACH and A0A0A8L4J6_9SACH and A0A0A8L6L8_9SACH.
- H+ [mitochondrion] + L-glycine [mitochondrion] + lipoylprotein [mitochondrion] + 3.0899e-07 prot_A0A0A8L2H2 [cytoplasm] + 3.0899e-07 prot_A0A0A8L4J6 [cytoplasm] + 3.0899e-07 prot_A0A0A8L6L8 [cytoplasm] + 3.0899e-07 prot_A0A0A8L8C1 [cytoplasm] => CO2 [mitochondrion] + S(8)-aminomethyldihydrolipoylprotein [mitochondrion]. glycine-cleavage complex (lipoylprotein) (No1), encoded by A0A0A8L8C1_9SACH and A0A0A8L2H2_9SACH and A0A0A8L4J6_9SACH and A0A0A8L6L8_9SACH.
- S(8)-aminomethyldihydrolipoylprotein [mitochondrion] + THF [mitochondrion] + 3.0899e-07 prot_A0A0A8L2H2 [cytoplasm] + 3.0899e-07 prot_A0A0A8L4J6 [cytoplasm] + 3.0899e-07 prot_A0A0A8L6L8 [cytoplasm] + 3.0899e-07 prot_A0A0A8L8C1 [cytoplasm] => 5,10-methylenetetrahydrofolate [mitochondrion] + ammonium [mitochondrion] + dihydrolipoylprotein [mitochondrion]. glycine-cleavage complex (lipoylprotein) (No1), encoded by A0A0A8L8C1_9SACH and A0A0A8L2H2_9SACH and A0A0A8L4J6_9SACH and A0A0A8L6L8_9SACH.
- dihydrolipoylprotein [mitochondrion] + NAD [mitochondrion] + 3.0899e-07 prot_A0A0A8L2H2 [cytoplasm] + 3.0899e-07 prot_A0A0A8L4J6 [cytoplasm] + 3.0899e-07 prot_A0A0A8L6L8 [cytoplasm] + 3.0899e-07 prot_A0A0A8L8C1 [cytoplasm] => H+ [mitochondrion] + lipoylprotein [mitochondrion] + NADH [mitochondrion]. glycine-cleavage complex (lipoylprotein) (No1), encoded by A0A0A8L8C1_9SACH and A0A0A8L2H2_9SACH and A0A0A8L4J6_9SACH and A0A0A8L6L8_9SACH.
- 1.8519e-05 prot_A0A0A8LC16 [cytoplasm] + pmet_r_0503 [mitochondrion] => 5,10-methylenetetrahydrofolate [mitochondrion] + H2O [mitochondrion] + L-glycine [mitochondrion]. glycine hydroxymethyltransferase (No2), encoded by A0A0A8LC16_9SACH.
- 1.7581e-05 prot_A0A0A8LC16 [cytoplasm] + pmet_r_0503_REV [mitochondrion] => L-serine [mitochondrion] + THF [mitochondrion]. glycine hydroxymethyltransferase (reversible) (No2), encoded by A0A0A8LC16_9SACH.
- 3.0899e-07 prot_A0A0A8L4J6 [cytoplasm] + pmet_r_0505 [mitochondrion] + 3.0899e-07 prot_A0A0A8L705 [cytoplasm] + 3.0899e-07 prot_A0A0A8LBC2 [cytoplasm] => H+ [mitochondrion] + lipoamide [mitochondrion] + NADH [mitochondrion]. glycine-cleavage complex (lipoamide) (No2), encoded by A0A0A8L705_9SACH and A0A0A8L4J6_9SACH and A0A0A8LBC2_9SACH.
- ADP [mitochondrion] + phosphate [mitochondrion] + succinyl-CoA [mitochondrion] + 1.382e-06 prot_A0A0A8L7Q7 [cytoplasm] + 1.382e-06 prot_A0A0A8LAN3 [cytoplasm] => ATP [mitochondrion] + CoA [mitochondrion] + succinate [mitochondrion]. succinate-CoA ligase (ADP-forming) (No1), encoded by A0A0A8LAN3_9SACH and A0A0A8L7Q7_9SACH.
- succinate [mitochondrion] + ubiquinone-6 [mitochondrion] + 1.6633e-06 prot_A0A0A8L3X2 [cytoplasm] + 1.6633e-06 prot_A0A0A8L559 [cytoplasm] + 1.6633e-06 prot_A0A0A8L5G6 [cytoplasm] + 1.6633e-06 prot_A0A0A8LCR6 [cytoplasm] => fumarate [mitochondrion] + ubiquinol-6 [mitochondrion]. succinate dehydrogenase (ubiquinone-6) (No1), encoded by A0A0A8L559_9SACH and A0A0A8L3X2_9SACH and A0A0A8LCR6_9SACH and A0A0A8L5G6_9SACH.
- fumarate + H2O => (S)-malate in the mitochondrion. fumarase (EC 4.2.1.2), encoded by A0A0A8L308_9SACH.
- (S)-malate => fumarate + H2O in the mitochondrion. fumarase (reversible) (EC 4.2.1.2), encoded by A0A0A8L308_9SACH.
- fumarate [mitochondrion] + ubiquinol-6 [mitochondrion] + 4.6296e-06 prot_A0A0A8L3X2 [cytoplasm] + 4.6296e-06 prot_A0A0A8L559 [cytoplasm] + 4.6296e-06 prot_A0A0A8L5G6 [cytoplasm] + 4.6296e-06 prot_A0A0A8LCR6 [cytoplasm] => succinate [mitochondrion] + ubiquinone-6 [mitochondrion]. succinate dehydrogenase (ubiquinone-6) (reversible) (No1), encoded by A0A0A8L559_9SACH and A0A0A8L3X2_9SACH and A0A0A8LCR6_9SACH and A0A0A8L5G6_9SACH.
- (S)-malate [mitochondrion] + NAD [mitochondrion] + 1.5432e-05 prot_A0A0A8LDR8 [cytoplasm] => H+ [mitochondrion] + NADH [mitochondrion] + oxaloacetate [mitochondrion]. malate dehydrogenase (No1), encoded by A0A0A8LDR8_9SACH.
- H2O + oxaloacetate + propionyl-CoA => 2-methylcitrate + CoA + H+ in the mitochondrion. 2-methylcitrate synthase (EC 2.3.3.1), encoded by A0A0A8L338_9SACH.